One subsystem of panAcinetobacter (opencobra/cobratoolbox), a genome-scale metabolic model of an organism or community that the file does not name: 8 reactions and 8 genes.

- Acetyl-CoA + L-glutamate -> N-acetyl-L-glutamate(2-) + Coenzyme A + proton in the cytosol. N-acetylglutamate synthase (EC 2.3.1.1), encoded by 480119.5.peg.1606 or 480119.5.peg.743 or 480119.5.peg.77.
- N(2)-acetyl-L-ornithine + Water <-> Acetate + Ornithine in the cytosol. Acetylornithine deacetylase, reversible, encoded by g.1744.peg.278.
- L-citrulline + Water + 2 proton <-> Carbon dioxide + Ammonium + Ornithine in the cytosol. L Citrulline N5 carbamoyldihydrolase, encoded by g.3519.peg.452.
- Carbamoyl phosphate + Ornithine <-> L-citrulline + proton + hydrogenphosphate in the cytosol. ornithine carbamoyltransferase (EC 2.1.3.3), encoded by g.1744.peg.1993.
- proton + Ornithine -> Carbon dioxide + Putrescine in the cytosol. Ornithine Decarboxylase (EC 4.1.1.17), encoded by g.1744.peg.2459.
- S-Adenosylmethioninamine + Putrescine -> 5-Methylthioadenosine + proton + Spermidine in the cytosol. Spermidine Synthase (EC 2.5.1.16), no gene assigned.
- 2-acetamido-5-oxopentanoate + Nicotinamide adenine dinucleotide phosphate + hydrogenphosphate <-> N-acetyl-L-gamma-glutamyl phosphate(3-) + proton + Nicotinamide adenine dinucleotide phosphate - reduced in the cytosol. N-acetyl-g-glutamyl-phosphate reductase (EC 1.2.1.38), encoded by 480119.5.peg.2171.
- L-Glutamate 5-semialdehyde -> 1-Pyrroline-5-carboxylate + Water + proton in the cytosol. L-Glutamate 5-Semialdehyde Dehydratase (Spontaneous), encoded by unknown gene.

Subsystem: Urea cycle